Fig3A_workspace (cristalzucsd/Achromobacter_xylosoxidans): Alanine and Aspartate Metabolism
Organism: Achromobacter
9 reactions and 9 genes.

- L-Alanine <=> D-Alanine in the cytosol. Alanine racemase (EC 5.1.1.1), encoded by 222.273.peg.786 or 222.273.peg.4018.
- H2O + D-Alanine + Flavin adenine dinucleotide oxidized => Flavin adenine dinucleotide reduced + Ammonium + Pyruvate in the cytosol. D-Amino acid dehydrogenase (EC 1.4.99.1), encoded by 222.273.peg.3309.
- 2-Oxoglutarate + L-Alanine <=> L-Glutamate + Pyruvate in the cytosol. L-alanine transaminase (EC 2.6.1.2), encoded by 222.273.peg.1735.
- 2-Oxoglutarate + L-Aspartate <=> L-Glutamate + Oxaloacetate in the cytosol. Aspartate transaminase (EC 2.6.1.1), encoded by 222.273.peg.3871 or 222.273.peg.3871.
- H2O + L-Asparagine => Ammonium + L-Aspartate in the periplasm. L-asparaginase (EC 3.5.1.1, 3.5.1.38, 3.5.5.4), encoded by 222.273.peg.1123 or 222.273.peg.6055.
- L-Aspartate => Ammonium + Fumarate in the cytosol. L-aspartase (EC 4.3.1.1), encoded by 222.273.peg.1007.
- H2O + L-Asparagine => L-Aspartate + Ammonium in the cytosol. L-asparaginase (EC 3.5.1.1, 3.5.1.38, 3.5.5.4), encoded by 222.273.peg.1123 or 222.273.peg.6055.
- L-Aspartate + Ammonium + ATP => H+ + Diphosphate + AMP + L-Asparagine in the cytosol. Asparagine synthetase (EC 6.3.1.1, 6.3.5.4), encoded by 222.273.peg.5358.
- L-Aspartate + ATP + L-Glutamine + H2O => H+ + Diphosphate + L-Glutamate + AMP + L-Asparagine in the cytosol. Asparagine synthase (glutamine-hydrolysing) (EC 6.3.5.4), encoded by 222.273.peg.5358.